RNA degradation - Neisseria mucosa ATCC 19696
KEGG pathway nmj03018
Organism: Neisseria mucosa ATCC 19696 (Prokaryotes > Bacteria > Betaproteobacteria > Neisseria)
The steps and any description are KEGG's general ones. This genome's genes are matched to them by orthology.
Class: Genetic Information Processing > Folding, sorting and degradation

The correct processing, quality control and turnover of cellular RNA molecules are critical to many aspects in the expression of genetic information. In eukaryotes, two major pathways of mRNA decay exist and both pathways are initiated by poly(A) shortening of the mRNA. In the 5' to 3' pathway, this is followed by decapping which then permits the 5' to 3' exonucleolytic degradation of transcripts. In the 3' to 5' pathway, the exosome, a large multisubunit complex, plays a key role. The exosome exists in archaeal cells, too. In bacteria, endoribonuclease E, a key enzyme involved in RNA decay and processing, organizes a protein complex called degradosome. RNase E or R interacts with the phosphate-dependent exoribonuclease polynucleotide phosphorylase, DEAD-box helicases, and additional factors in the RNA-degrading complex.

Genes:
- NM96_01000: RNA pyrophosphohydrolase [K08311; EC 3.6.1.-]
- NM96_10365: ribonuclease E/G [K08300; EC 3.1.26.12]
- NM96_04615: phosphopyruvate hydratase [K01689; EC 4.2.1.11]
- pnp (NM96_06240): polyribonucleotide nucleotidyltransferase [K00962; EC 2.7.7.8]
- NM96_08385: ATP-dependent helicase [K11927; EC 5.6.2.7]
- rnr (NM96_02830): ribonuclease R [K12573; EC 3.1.13.1]
- recQ (NM96_11265): DNA helicase RecQ [K03654; EC 5.6.2.4]
- rho (NM96_08325): transcription termination factor Rho [K03628]
- NM96_09305: molecular chaperone DnaK [K04043]
- groL (NM96_09140): chaperonin GroEL [K04077; EC 5.6.1.7]
- NM96_06305: RNA chaperone Hfq [K03666]
- ppk1 (NM96_09035): polyphosphate kinase 1 [K00937; EC 2.7.4.1]
- ppk2 (NM96_12120): polyphosphate kinase 2 [K22468; EC 2.7.4.34]
- NM96_05445: polynucleotide adenylyltransferase PcnB [K00970; EC 2.7.7.19]
